KBase model GCF_000973085.1: Exchange and demand reactions
Organism: Sneathia vaginalis
83 reactions.

Boundary reactions, extracellular space, leaves the system: CELB; Gly-Gln; L-Alanine; CO2; ethanesulfonate; L-Arginine; Gly-Tyr; Gly-Phe; Ornithine; Amylotriose; ala-L-asp-L; Isethionate; Melibiose; Gly-Cys; ala-L-glu-L; Gly-Leu; methanesulfonate; D-Methionine; Salicin; L-Isoleucine; Sorbitol; Dulcose; D-Mannose; Hg2+; gly-glu-L; D-Mannitol; Sucrose; met-L-ala-L; Maltose; gly-asn-L; HYXN; L-methionine R-oxide; MOPS; Sulfoacetate; Ala-His; Uracil; hexanesulfonate; Ursin; butanesulfonate; Gly-Met; Taurine; L-Leucine; Cys-Gly; Spermidine; Maltohexaose; ala-L-Thr-L; L-Valine; L-Cysteate; Cd2+; Ala-Gln; gly-pro-L; L-alanylglycine; Ala-Leu; chromate; L-Methionine S-oxide; L-Glutamate; GLUM; gly-asp-L; Putrescine; Pb; N-Acetyl-D-glucosamine; TRHL; L-Methionine; D-Fructose.

Boundary reactions, extracellular space, both ways: Co2+; Mg; Cl-; Zn2+; Mn2+; fe3; D-Glucose; NH3; Na+; Phosphate; Ca2+; K+; O2; H+; H2O; Cu2+; Sulfate.

Boundary reactions, cytosol, leaves the system: glycogen(n-1); Biomass.